One subsystem of Cecum.out.p_ctg.gfa.seq.fa.len.linear.fa.bin.852 (ParkinsonLab/ChickenGIT_modeling), a genome-scale metabolic model of an organism or community that the file does not name: 19 reactions and 1 gene.

- H+ + NADH + But-2-enoyl-[acyl-carrier protein] → NAD + Butyryl-ACP in the cytosol. Butyryl-[acyl-carrier protein]:malonyl-CoA C-acyltransferase(decarboxylating, oxoacyl- and enoyl-reducing) (EC 2.3.1.85, 2.3.1.86), encoded by sequence_4_156228_157802.
- H+ + NADH + (2E)-Dodecenoyl-[acp] → NAD + Dodecanoyl-ACP in the cytosol. Dodecanoyl-[acyl-carrier protein]:malonyl-CoA C-acyltransferase(decarboxylating, oxoacyl- and enoyl-reducing) (EC 2.3.1.85, 2.3.1.86), encoded by sequence_4_156228_157802.
- D-3-Hydroxyhexanoyl-[acp] ⇌ H2O + (2E)-Hexenoyl-[acp] in the cytosol. (3R)-3-Hydroxybutanoyl-[acyl-carrier-protein] hydro-lyase (EC 2.3.1.85, 2.3.1.86), encoded by sequence_4_156228_157802.
- H+ + NADH + (2E)-Hexenoyl-[acp] → NAD + Hexanoyl-ACP in the cytosol. Hexanoyl-[acyl-carrier protein]:malonyl-CoA C-acyltransferase(decarboxylating, oxoacyl- and enoyl-reducing) (EC 2.3.1.85, 2.3.1.86), encoded by sequence_4_156228_157802.
- R-3-hydroxypalmitoyl-acyl-carrierprotein- ⇌ H2O + (2E)-Hexadecenoyl-[acp] in the cytosol. (3R)-3-Hydroxypalmitoyl-[acyl-carrier-protein] hydro-lyase (EC 2.3.1.85, 2.3.1.86), encoded by sequence_4_156228_157802.
- H+ + NADH + (2E)-Hexadecenoyl-[acp] → NAD + hexadecanoyl-acp in the cytosol. Hexadecanoyl-[acyl-carrier protein]:malonyl-CoA C-acyltransferase(decarboxylating, oxoacyl- and enoyl-reducing) (EC 2.3.1.85, 2.3.1.86), encoded by sequence_4_156228_157802.
- (R)-3-Hydroxyoctanoyl-[acyl-carrier protein] → H2O + (2E)-Octenoyl-[acp] in the cytosol. (3R)-3-Hydroxybutanoyl-[acyl-carrier-protein] hydro-lyase (EC 2.3.1.85, 2.3.1.86), encoded by sequence_4_156228_157802.
- H+ + NADH + (2E)-Octenoyl-[acp] → NAD + Octanoyl-ACP in the cytosol. Octanoyl-[acyl-carrier protein]:malonyl-CoA C-acyltransferase(decarboxylating, oxoacyl- and enoyl-reducing) (EC 2.3.1.85, 2.3.1.86), encoded by sequence_4_156228_157802.
- HMA ⇌ H2O + (2E)-Tetradecenoyl-[acp] in the cytosol. (3R)-3-Hydroxypalmitoyl-[acyl-carrier-protein] hydro-lyase (EC 2.3.1.85, 2.3.1.86), encoded by sequence_4_156228_157802.
- H+ + NADH + (2E)-Tetradecenoyl-[acp] → NAD + Myristoyl-ACP in the cytosol. Tetradecanoyl-[acyl-carrier protein]:malonyl-CoA C-acyltransferase(decarboxylating, oxoacyl- and enoyl-reducing) (EC 2.3.1.85, 2.3.1.86), encoded by sequence_4_156228_157802.
- NADP + R-3-hydroxypalmitoyl-acyl-carrierprotein- ⇌ H+ + NADPH + 3-oxohexadecanoyl-acp in the cytosol. (3R)-3-Hydroxypalmitoyl-[acyl-carrier-protein]:NADP+ oxidoreductase (EC 2.3.1.85, 2.3.1.86), encoded by sequence_4_156228_157802.
- NADP + D-3-Hydroxyhexanoyl-[acp] ⇌ H+ + NADPH + 3-Oxohexanoyl-[acp] in the cytosol. (3R)-3-Hydroxyhexanoyl-[acyl-carrier-protein]:NADP+ oxidoreductase (EC 2.3.1.85, 2.3.1.86), encoded by sequence_4_156228_157802.
- H+ + NADPH + 3-oxodecanoyl-acp → NADP + (R)-3-Hydroxydecanoyl-[acyl-carrier protein] in the cytosol. (3R)-3-Hydroxydecanoyl-[acyl-carrier-protein]:NADP+ oxidoreductase (EC 2.3.1.85, 2.3.1.86), encoded by sequence_4_156228_157802.
- (R)-3-Hydroxydecanoyl-[acyl-carrier protein] ⇌ H2O + (2E)-Decenoyl-[acp] in the cytosol. (3R)-3-Hydroxybutanoyl-[acyl-carrier-protein] hydro-lyase (EC 2.3.1.85, 2.3.1.86), encoded by sequence_4_156228_157802.
- H+ + NADH + (2E)-Decenoyl-[acp] → NAD + Decanoyl-ACP in the cytosol. Decanoyl-[acyl-carrier protein]:malonyl-CoA C-acyltransferase(decarboxylating, oxoacyl- and enoyl-reducing) (EC 2.3.1.85, 2.3.1.86), encoded by sequence_4_156228_157802.
- NADP + (R)-3-Hydroxybutanoyl-[acyl-carrier protein] ⇌ H+ + NADPH + Acetoacetyl-ACP in the cytosol. (3R)-3-Hydroxybutanoyl-[acyl-carrier protein]:NADP+ oxidoreductase (EC 2.3.1.85, 2.3.1.86), encoded by sequence_4_156228_157802.
- NADP + D-3-Hydroxydodecanoyl-[acp] ⇌ H+ + NADPH + 3-oxododecanoyl-acp in the cytosol. (3R)-3-Hydroxydodecanoyl-[acyl-carrier-protein]:NADP+ oxidoreductase (EC 2.3.1.85, 2.3.1.86), encoded by sequence_4_156228_157802.
- NADP + (R)-3-Hydroxyoctanoyl-[acyl-carrier protein] ⇌ H+ + NADPH + 3-oxooctanoyl-acp in the cytosol. (3R)-3-Hydroxyoctanoyl-[acyl-carrier-protein]:NADP+ oxidoreductase (EC 2.3.1.85, 2.3.1.86), encoded by sequence_4_156228_157802.
- NADP + HMA ⇌ H+ + NADPH + 3-oxotetradecanoyl-acp in the cytosol. (3R)-3-Hydroxytetradecanoyl-[acyl-carrier-protein]:NADP+ oxidoreductase (EC 2.3.1.85, 2.3.1.86), encoded by sequence_4_156228_157802.

Subsystem: 8-amino-7-oxononanoate biosynthesis IV